tetrahydromethanopterin biosynthesis in an organism or community that the file does not name
Subsystem of GCA_003086385 (mjrimon/Sulfolobus-panGEM), a genome-scale metabolic model of an organism or community that the file does not name. It holds 8 reactions.
The model file names no subsystems; reactions are grouped by the subsystem or pathway that their identifiers have in BiGG, VMH, KEGG or MetaCyc, so a group may be only a fragment of its pathway.

- PRPP + 4-Hydroxybenzoate → PPi + CO2 + (1S)-1,4-anhydro-1-(4-hydroxyphenyl)-5-O-phosphonato-D-ribitol in the cytosol. beta-ribofuranosylaminobenzene-5'-phosphate synthase (EC 2.4.2.54), no gene assigned.
- ATP + L-Aspartate + (1S)-1,4-anhydro-1-(4-hydroxyphenyl)-5-O-phosphonato-D-ribitol → 2 H+ + Phosphate + ADP + 4-(beta-D-ribofuranosyl)-N-succinylaminobenzene 5'-phosphate in the cytosol. 4-(beta-D-ribofuranosyl)hydroxybenzene 5'-phosphate ligase, no gene assigned.
- 4-(beta-D-ribofuranosyl)-N-succinylaminobenzene 5'-phosphate → Fumarate + (1S)-1-(4-aminophenyl)-1,4-anhydro-5-O-phosphonato-D-ribitol in the cytosol. 4-(beta-D-ribofuranosyl)-N-succinylaminobenzene 5'-phosphate lyase (EC 4.3.2.-), no gene assigned.
- [1-(2-amino-7-methyl-4-oxo-7,8-dihydro-3H-pteridin-6-yl)]ethyl diphosphate + (1S)-1-(4-aminophenyl)-1,4-anhydro-5-O-phosphonato-D-ribitol → PPi + [1-(2-amino-7-methyl-4-oxo-7,8-dihydro-3H-pteridin-6-yl)]ethyl-4-(beta-D-ribofuranosyl)aminobenzene 5'-phosphate in the cytosol. 7,8-dihydropterin-6-yl-methyl-4-(?-D-ribofuranosyl)aminobenzene 5'-phosphate synthase, no gene assigned.
- H+ + NADH + [1-(2-amino-7-methyl-4-oxo-7,8-dihydro-3H-pteridin-6-yl)]ethyl-4-(beta-D-ribofuranosyl)aminobenzene 5'-phosphate → NAD + [1-(2-amino-7-methyl-4-oxo-7,8-dihydro-3H-pteridin-6-yl)]ethyl-(4-aminophenyl)-1-deoxy-D-ribitol 5'-phosphate-c0 in the cytosol. [1-(2-amino-7-methyl-4-oxo-7,8-dihydro-3H-pteridin-6-yl)]ethyl-4-(beta-D-ribofuranosyl)aminobenzene 5'-phosphate dehydrogenase, no gene assigned.
- (S)-2-Hydroxyglutarate + [1-(2-amino-7-methyl-4-oxo-7,8-dihydro-3H-pteridin-6-yl)]ethyl-(4-aminophenyl)-1-deoxy-5-[1-alpha-D-ribofuranosyl triphosphate]-D-ribitol-c0 → PPi + 7,8-Dihydromethanopterin in the cytosol. RXN-10014, no gene assigned.
- H+ + NADH + 6-hydroxymethyl dihydropterin + 2 S-Adenosyl-L-methionine + 2 Reducedferredoxin + 2 5,10-Methylenetetrahydromethanopterin → NAD + 2 L-Methionine + 2 7,8-Dihydromethanopterin + 2 Oxidizedferredoxin + 2 5'-Deoxyadenosine + 2-amino-6-[1-hydroxyethyl]-7-methyl-7,8-dihydropterin in the cytosol. 6-hydroxymethyl-7,8-dihydropterin 7,9-dimethyltransferase, no gene assigned.
- ATP + 2-amino-6-[1-hydroxyethyl]-7-methyl-7,8-dihydropterin → 2 H+ + AMP + [1-(2-amino-7-methyl-4-oxo-7,8-dihydro-3H-pteridin-6-yl)]ethyl diphosphate in the cytosol. 2-amino-4-hydroxy-6-hydroxymethyldihydropteridine diphosphokinase, no gene assigned.